Cardiolipin Biosynthesis CL(a-13:0/14:0/i-14:0/i-16:0) (SMP0230761)

Organism: Homo sapiens
Category: Metabolite Pathway / Metabolic

Description
Cardiolipin (CL) is an important component of the inner mitochondrial membrane where it constitutes about 20% of the total lipid composition. It is essential for the optimal function of numerous enzymes that are involved in mitochondrial energy metabolism (Wikipedia). Cardiolipin biosynthesis occurs mainly in the mitochondria, but there also exists an alternative synthesis route for CDP-diacylglycerol that takes place in the endoplasmic reticulum. This second route may supplement this pathway. All membrane-localized enzymes are coloured dark green in the image. First, dihydroxyacetone phosphate (or glycerone phosphate) from glycolysis is used by the cytosolic enzyme glycerol-3-phosphate dehydrogenase [NAD(+)] to synthesize sn-glycerol 3-phosphate. Second, the mitochondrial outer membrane enzyme glycerol-3-phosphate acyltransferase esterifies an acyl-group to the sn-1 position of sn-glycerol 3-phosphate to form 1-acyl-sn-glycerol 3-phosphate (lysophosphatidic acid or LPA). Third, the enzyme 1-acyl-sn-glycerol-3-phosphate acyltransferase converts LPA into phosphatidic acid (PA or 1,2-diacyl-sn-glycerol 3-phosphate) by esterifying an acyl-group to the sn-2 position of the glycerol backbone. PA is then transferred to the inner mitochondrial membrane to continue cardiolipin synthesis. Fourth, magnesium-dependent phosphatidate cytidylyltransferase catalyzes the conversion of PA into CDP-diacylglycerol. Fifth, CDP-diacylglycerol--glycerol-3-phosphate 3-phosphatidyltransferase synthesizes phosphatidylglycerophosphate (PGP). Sixth, phosphatidylglycerophosphatase and protein-tyrosine phosphatase dephosphorylates PGP to form phosphatidylglycerol (PG). Last, cardiolipin synthase catalyzes the synthesis of cardiolipin by transferring a phosphatidyl group from a second CDP-diacylglycerol to PG. It requires a divalent metal cation cofactor.

Reactions among these elements
1. Dihydroxyacetone phosphate + NADH => Glycerol 3-phosphate + NAD; enzyme: Glycerol-3-phosphate dehydrogenase [NAD(+)], cytoplasmic (GPD1)
2. Anteisotridecanoyl-CoA + Glycerol 3-phosphate => Coenzyme A + LysoPA(a-13:0/0:0); enzyme: Glycerol-3-phosphate acyltransferase (GPAM)

Proteins
Glycerol-3-phosphate dehydrogenase [NAD(+)], cytoplasmic (GPD1, P21695); 1-Acyl-sn-glycerol-3-phosphate acyltransferase epsilon (AGPAT5, Q9NUQ2); Phosphatidate cytidylyltransferase 2 (CDS2, O95674); CDP-diacylglycerol--glycerol-3-phosphate 3-phosphatidyltransferase, mitochondrial (PGS1, Q32NB8); Phosphatidylglycerophosphatase and protein-tyrosine phosphatase 1 (PTPMT1, Q8WUK0); Cardiolipin synthase (CRLS1, Q9UJA2); Glycerol-3-phosphate acyltransferase

Genes in the diagram
GPAM

Metabolites
Anteisotridecanoyl-CoA; CDP-DG(i-14:0/i-16:0); Coenzyme A; Cytidine monophosphate; Cytidine triphosphate; Dihydroxyacetone phosphate; Glycerol 3-phosphate; Hydrogen Ion; LysoPA(a-13:0/0:0); NAD; NADH; PG(16:0/16:0); Phosphate; Pyrophosphate; Tetradecanoyl-CoA ; Water

References
PMID 16678169, PMID 21173190, PMID 22409430, PMID 18238778, PMID 24549054, PMID 7772607, PMID 14702039, PMID 17974005